One subsystem of Path2Models BMID000000140756, a genome-scale metabolic model of Bacteriovorax marinus (strain ATCC BAA-682 / DSM 15412 / SJ): 25 reactions and 21 genes.
The model assigns no subsystems; reactions are grouped by the KEGG pathway of their KEGG reaction, so a group may be only a fragment of its pathway. Arrows are two-way because the pipeline did not curate directions.

- 2-oxoglutarate + L-tyrosine zwitterion <-> 3-(4-hydroxyphenyl)pyruvate + L-glutamate in the intracellular. L-tyrosine:2-oxoglutarate aminotransferase (EC 2.6.1.1, 2.6.1.5, 2.6.1.57, 2.6.1.9), encoded by BMS_2692 or BMS_0246.
- H(+) + H2O + dioxygen + L-tyrosine zwitterion <-> H(+) + NH4(+) + 3-(4-hydroxyphenyl)pyruvate + hydrogen peroxide in the intracellular. L-Tyrosine:oxygen oxidoreductase (deaminating) (EC 1.4.3.2), encoded by BMS_0246 or BMS_2692.
- pyruvate + L-tyrosine zwitterion <-> 3-(4-hydroxyphenyl)pyruvate + L-alanine zwitterion in the intracellular. L-tyrosine:pyruvate aminotransferase (EC 2.6.1.58), encoded by BMS_0246 or BMS_2692.
- CO(2) + 3-(4-hydroxyphenyl)pyruvate + NADPH <-> NADP(+) + prephenate in the intracellular. Prephenate:NADP+ oxidoreductase(decarboxylating) (EC 1.3.1.13, 1.3.1.43), encoded by MetaCyc_GJBX_2559_MONOMER or MetaCyc_GJBX_2560_MONOMER.
- H(+) + NADPH + 3-Dehydroshikimate <-> NADP(+) + shikimate in the intracellular. Shikimate:NADP+ 3-oxidoreductase (EC 1.1.1.25, 1.1.1.282), encoded by BMS_0118 or MetaCyc_GJBX_118_MONOMER.
- H(+) + 3-phosphoshikimate + ADP <-> ATP + shikimate in the intracellular. ATP:shikimate 3-phosphotransferase (EC 2.7.1.71), encoded by BMS_2787 or MetaCyc_GJBX_2650_MONOMER.
- 3-Dehydroshikimate + pyrroloquinoline quinol(3-) <-> pyrroloquinoline quinone + shikimate in the intracellular. Shikimate:pyrroloquinoline-quinone 3-oxidoreductase (EC 1.1.5.8, 1.1.99.25), encoded by BMS_0118.
- H(+) + NADH(2-) + 3-Dehydroshikimate <-> shikimate + NAD(+) in the intracellular. shikimate:NAD+ 3-oxidoreductase (EC 1.1.1.-, 1.1.1.25, 1.1.1.282), encoded by BMS_0118.
- H2O + NAD(+) + L-phenylalanine <-> H(+) + NADH(2-) + NH4(+) + keto-phenylpyruvate in the intracellular. L-phenylalanine:NAD+ oxidoreductase (deaminating) (EC 1.4.1.20, 1.4.1.9), encoded by BMS_0246 or BMS_2692.
- prephenate + NAD(+) <-> NADH(2-) + CO(2) + 3-(4-hydroxyphenyl)pyruvate in the intracellular. Prephenate:NAD+ oxidoreductase(decarboxylating) (EC 1.3.1.12, 1.3.1.43, 1.3.1.52), encoded by MetaCyc_GJBX_2559_MONOMER or MetaCyc_GJBX_2560_MONOMER.
- H(+) + 1-(2-carboxylatophenylamino)-1-deoxy-D-ribulose 5-phosphate(3-) <-> CO(2) + H2O + (1S,2R)-1-C-(indol-3-yl)glycerol 3-phosphate(2-) in the intracellular. 1-(2-Carboxyphenylamino)-1-deoxy-D-ribulose-5-phosphate carboxy-lyase(cyclizing) (EC 4.1.1.48), no gene assigned.
- indole + D-glyceraldehyde 3-phosphate <-> (1S,2R)-1-C-(indol-3-yl)glycerol 3-phosphate(2-) in the intracellular. (1S,2R)-1-C-(indol-3-yl)glycerol 3-phosphate D-glyceraldehyde-3-phosphate-lyase (EC 4.1.2.8, 4.2.1.20), no gene assigned.
- H2O + dioxygen + L-phenylalanine <-> NH4(+) + keto-phenylpyruvate + hydrogen peroxide in the intracellular. L-Phenylalanine:oxygen oxidoreductase (deaminating) (EC 1.4.3.2), encoded by BMS_0246 or BMS_2692.
- 2-oxoglutarate + L-phenylalanine <-> keto-phenylpyruvate + L-glutamate in the intracellular. L-Phenylalanine:2-oxoglutarate aminotransferase (EC 2.6.1.1, 2.6.1.24, 2.6.1.42, 2.6.1.5, 2.6.1.57, 2.6.1.58, 2.6.1.60, 2.6.1.7, 2.6.1.9), encoded by BMS_0246 or BMS_2692 or MetaCyc_GJBX_2518_MONOMER or MetaCyc_GJBX_2558_MONOMER.
- H(+) + anthranilate + pyruvate + L-glutamate <-> chorismate(2-) + L-glutamine zwitterion in the intracellular. Chorismate pyruvate-lyase (amino-accepting) (EC 4.1.3.27), encoded by MetaCyc_GJBX_1779_MONOMER.
- chorismate(2-) + phosphate <-> 5-O-(1-carboxylatovinyl)-3-phosphonatoshikimate in the intracellular. 5-O-(1-Carboxyvinyl)-3-phosphoshikimate phosphate-lyase (chorismate-forming) (EC 4.2.3.5), encoded by BMS_3158 or MetaCyc_GJBX_3006_MONOMER.
- 3-phosphoshikimate + phosphoenolpyruvate <-> 5-O-(1-carboxylatovinyl)-3-phosphonatoshikimate + phosphate in the intracellular. Phosphoenolpyruvate:3-phosphoshikimate 5-O-(1-carboxyvinyl)-transferase (EC 2.5.1.19), encoded by BMS_3156 or MetaCyc_GJBX_3004_MONOMER.
- chorismate(2-) <-> prephenate in the intracellular. Chorismate pyruvatemutase (EC 5.4.99.5), encoded by BMS_2691 or MetaCyc_GJBX_2557_MONOMER or MetaCyc_GJBX_2560_MONOMER.
- pyruvate + L-phenylalanine <-> keto-phenylpyruvate + L-alanine zwitterion in the intracellular. L-phenylalanine:pyruvate aminotransferase (EC 2.6.1.58), encoded by BMS_0246 or BMS_2692.
- H2O + 3-Dehydroshikimate <-> (-)-3-dehydroquinate in the intracellular. 3-Dehydroquinate hydro-lyase (EC 4.2.1.10), encoded by BMS_0133 or MetaCyc_GJBX_133_MONOMER.
- (-)-3-dehydroquinate + phosphate <-> 7-phospho-2-dehydro-3-deoxy-D-arabino-heptonate in the intracellular. 2-Dehydro-3-deoxy-D-arabino-heptonate 7-phosphate phosphate-lyase (cyclyzing) (EC 4.2.3.4, 4.6.1.3), encoded by BMS_3157 or MetaCyc_GJBX_3005_MONOMER.
- H2O + D-erythrose 4-phosphate(2-) + phosphoenolpyruvate <-> 7-phospho-2-dehydro-3-deoxy-D-arabino-heptonate + phosphate in the intracellular. Phosphoenolpyruvate:D-erythrose-4-phosphate C-(1-carboxyvinyl)transferase (phosphate hydrolysing, 2-carboxy-2-oxoethyl-forming) (EC 2.5.1.54, 4.1.2.15), encoded by MetaCyc_GJBX_2557_MONOMER.
- anthranilate + 5-phosphoribosyl diphosphate <-> diphosphate(3-) + N-(5-phosphonato-beta-D-ribosyl)anthranilate in the intracellular. N-(5-Phospho-D-ribosyl)anthranilate:pyrophosphate phosphoribosyl-transferase (EC 2.4.2.18), encoded by MetaCyc_GJBX_1779_MONOMER.
- N-(5-phosphonato-beta-D-ribosyl)anthranilate <-> 1-(2-carboxylatophenylamino)-1-deoxy-D-ribulose 5-phosphate(3-) in the intracellular. N-(5-Phospho-beta-D-ribosyl)anthranilate ketol-isomerase (EC 5.3.1.24), no gene assigned.
- H2O + L-tryptophan zwitterion <-> indole + L-serine in the intracellular. L-serine hydro-lyase (adding indole; L-tryptophan-forming) (EC 4.2.1.122, 4.2.1.20), no gene assigned.

Subsystem: Phenylalanine, tyrosine and tryptophan biosynthesis